One subsystem of 2702.466 (emmamglass/bacterialvaginosis_interactions), a genome-scale metabolic model of Gardnerella vaginalis: 6 reactions and 6 genes.
The model file names no subsystems; reactions are grouped by the subsystem or pathway that their identifiers have in BiGG, VMH, KEGG or MetaCyc, so a group may be only a fragment of its pathway.
The model names genes by KEGG entries, such as gvg:HMPREF0421_20325. These are probably homologs, not this organism's own genes.

1. Phenylalanine Transaminase, EC 2.6.1.1, 2.6.1.5, 2.6.1.57
   Phenylpyruvate + L-Glutamate ⇌ L-Phenylalanine + 2-Oxoglutarate  (cytosol)
   Genes: gvg:HMPREF0421_20325 or gvh:HMPREF9231_0222

2. 2-phenylacetamide amidohydrolase, EC 3.5.1.4
   2-Phenylacetamide + H2O + H+ ⇌ NH3 + PACT  (cytosol)
   Genes: lagg:B0E33_10030

3. Phenylacetate-Coa Ligase, EC 6.2.1.30
   CoA + PACT + ATP → AMP + Phenylacetyl-CoA + PPi + 2 H+  (cytosol)
   Genes: dwd:DSCW_47150

4. Phenylacetaldehyde:NAD+ oxidoreductase, EC 1.2.1.39, 1.2.1.5
   alpha-Tolualdehyde + H2O + NAD ⇌ NADH + H+ + PACT  (cytosol)

5. Phenylpyruvate keto-enol-isomerase, EC 5.3.2.1
   Phenylpyruvate ⇌ enol-Phenylpyruvate  (cytosol)
   Genes: nop:Nos7524_1812

6. Acetaldehyde Dehydrogenase (Acetylating), EC 1.2.1.10
   NAD + CoA + Acetaldehyde ⇌ NADH + Acetyl-CoA + H+  (cytosol)
   Genes: gvh:HMPREF9231_0240

Subsystem: Phenylalanine metabolism